One subsystem of GCF_001423055 (apachecolab/GEM-Generation-Pipeline), a genome-scale metabolic model of an organism or community that the file does not name: 84 reactions and 1 gene.
The model file names no subsystems; reactions are grouped by the subsystem or pathway that their identifiers have in BiGG, VMH, KEGG or MetaCyc, so a group may be only a fragment of its pathway.

reaction | equation | compartment | EC | gene rule | PMID
23cAMP transport via diffusion (extracellular to periplasm) | 2',3'-Cyclic AMP [extracellular space] <-> 2',3'-Cyclic AMP [periplasm] | several | - | - | -
23cCMP transport via diffusion (extracellular to periplasm) | 2',3'-Cyclic CMP [extracellular space] <-> 2',3'-Cyclic CMP [periplasm] | several | - | - | -
23cGMP transport via diffusion (extracellular to periplasm) | 2',3'-Cyclic GMP [extracellular space] <-> 2',3'-Cyclic GMP [periplasm] | several | - | - | -
23cUMP transport via diffusion (extracellular to periplasm) | 2',3'-Cyclic UMP [extracellular space] <-> 2',3'-Cyclic UMP [periplasm] | several | - | - | -
LalaDgluMdapDala (pentapeptide) transport via diffusion (extracellular to periplasm) | L-alanine-D-glutamate-meso-2,6-diaminoheptanedioate-D-alanine [extracellular space] <-> L-alanine-D-glutamate-meso-2,6-diaminoheptanedioate-D-alanine [periplasm] | several | - | - | -
Cisaconitat transport via diffusion extracellular to periplasm | Cis-Aconitate [extracellular space] <-> Cis-Aconitate [periplasm] | several | - | - | -
L-alanine transport via diffusion (extracellular to periplasm) | L-Alanine [extracellular space] <-> L-Alanine [periplasm] | several | - | - | -
Allantoin transport via diffusion (extracellular to periplasm) | Allantoin [extracellular space] <-> Allantoin [periplasm] | several | - | - | -
AMP transport via diffusion (extracellular to periplasm) | AMP [extracellular space] <-> AMP [periplasm] | several | - | - | -
GlcNAc-anhMurNAc transport via diffusion (extracellular to periplasm) | N-Acetyl-D-glucosamine(anhydrous)N-Acetylmuramic acid [extracellular space] <-> N-Acetyl-D-glucosamine(anhydrous)N-Acetylmuramic acid [periplasm] | several | - | - | -
L-arginine transport via diffusion (extracellular to periplasm) | L-Arginine [extracellular space] <-> L-Arginine [periplasm] | several | - | - | -
L-asparagine transport via diffusion (extracellular to periplasm) | L-Asparagine [extracellular space] <-> L-Asparagine [periplasm] | several | - | - | -
Arsenite transport via diffusion (extracellular to periplasm) | Arsenite [extracellular space] <-> Arsenite [periplasm] | several | - | - | -
Cadmium (Cd+2) transport via diffusion (extracellular to periplasm) | Cadmium [extracellular space] <-> Cadmium [periplasm] | several | - | - | -
Citrate transport via diffusion (extracellular to periplasm) | Citrate [extracellular space] <-> Citrate [periplasm] | several | - | - | -
CMP transport via diffusion (extracellular to periplasm) | CMP [extracellular space] <-> CMP [periplasm] | several | - | - | -
Chloramphenicol transport via diffusion (extracellular to periplasm) | Chloramphenicol [extracellular space] <-> Chloramphenicol [periplasm] | several | - | - | -
CO2 transport via diffusion (extracellular to periplasm) | CO2 [extracellular space] <-> CO2 [periplasm] | several | - | none (spontaneous) | -
Cyanide transport via diffusion (extracellular to periplasm) | Hydrogen cyanide [extracellular space] <-> Hydrogen cyanide [periplasm] | several | - | - | -
Cytidine transport via diffusion (extracellular to periplasm) | Cytidine [extracellular space] <-> Cytidine [periplasm] | several | - | - | -
D-Alanine transport via diffusion (extracellular to periplasm) | D-Alanine [extracellular space] <-> D-Alanine [periplasm] | several | - | - | -
DAMP transport via diffusion (extracellular to periplasm) | DAMP [extracellular space] <-> DAMP [periplasm] | several | - | - | -
Decanoate transport via diffusion (extracellular to periplasm) | Decanoate (n-C10:0) [extracellular space] <-> Decanoate (n-C10:0) [periplasm] | several | - | - | -
DCMP transport via diffusion (extracellular to periplasm) | DCMP [extracellular space] <-> DCMP [periplasm] | several | - | - | -
DGMP transport via diffusion (extracellular to periplasm) | DGMP [extracellular space] <-> DGMP [periplasm] | several | - | - | -
Deoxyguanosine transport via diffusion (extracellular to periplasm) | Deoxyguanosine [extracellular space] <-> Deoxyguanosine [periplasm] | several | - | - | -
DIMP transport via diffusion (extracellular to periplasm) | DIMP C10H12N4O7P [extracellular space] <-> DIMP C10H12N4O7P [periplasm] | several | - | - | -
Deoxyinosine transport via diffusion (extracellular to periplasm) | Deoxyinosine [extracellular space] <-> Deoxyinosine [periplasm] | several | - | - | -
DTMP transport via diffusion (extracellular to periplasm) | DTMP [extracellular space] <-> DTMP [periplasm] | several | - | - | -
DUMP transport via diffusion (extracellular to periplasm) | DUMP [extracellular space] <-> DUMP [periplasm] | several | - | - | -
Iron (II) transport via diffusion (extracellular to periplasm) | Fe2+ [extracellular space] <-> Fe2+ [periplasm] | several | - | WP_055788369.1 | -
Formamide transport via diffusion extracellular to periplasm | Formamide [extracellular space] <-> Formamide [periplasm] | several | - | - | -
D-fructose transport via diffusion (extracellular to periplasm) | D-Fructose [extracellular space] <-> D-Fructose [periplasm] | several | - | - | -
Glycero-3-phosphocholine transport via diffusion (extracellular to periplasm) | Sn-Glycero-3-phosphocholine [extracellular space] <-> Sn-Glycero-3-phosphocholine [periplasm] | several | - | - | -
Glycero-3-phosphoethanolamine transport via diffusion (extracellular to periplasm) | Sn-Glycero-3-phosphoethanolamine [extracellular space] <-> Sn-Glycero-3-phosphoethanolamine [periplasm] | several | - | - | -
L-glutamine transport via diffusion (extracellular to periplasm) | L-Glutamine [extracellular space] <-> L-Glutamine [periplasm] | several | - | - | -
Glycine betaine transport via diffusion (extracellular to periplasm) | Glycine betaine [extracellular space] <-> Glycine betaine [periplasm] | several | - | - | -
Glycerol-3-phosphate transport via diffusion (extracellular to periplasm) | Glycerol 3-phosphate [extracellular space] <-> Glycerol 3-phosphate [periplasm] | several | - | - | -
Glycine transport via diffusion (extracellular to periplasm) | Glycine [extracellular space] <-> Glycine [periplasm] | several | - | - | -
GMP transport via diffusion (extracellular to periplasm) | GMP [extracellular space] <-> GMP [periplasm] | several | - | - | -
Guanosine transport via diffusion (extracellular to periplasm) | Guanosine [extracellular space] <-> Guanosine [periplasm] | several | - | - | -
Hydrogen peroxide transport via diffusion (external) | Hydrogen peroxide [extracellular space] <-> Hydrogen peroxide [periplasm] | several | - | none (spontaneous) | -
H2O transport via diffusion (extracellular to periplasm) | H2O [extracellular space] <-> H2O [periplasm] | several | - | none (spontaneous) | -
L-histidine transport via diffusion (extracellular to periplasm) | L-Histidine [extracellular space] <-> L-Histidine [periplasm] | several | - | - | -
L-homoserine transport via diffusion (extracellular to periplasm) | L-Homoserine [extracellular space] <-> L-Homoserine [periplasm] | several | - | - | -
Hexanoate transport via diffusion (extracellular to periplasm) | Hexanoate (n-C6:0) [extracellular space] <-> Hexanoate (n-C6:0) [periplasm] | several | - | - | -
Citrate transport via diffusion extracellular to periplasm | Isocitrate [extracellular space] <-> Isocitrate [periplasm] | several | - | - | -
IMP transport via diffusion (extracellular to periplasm) | IMP [extracellular space] <-> IMP [periplasm] | several | - | - | -
Isethionate transport via diffusion (extracellular to periplasm) | Isethionic acid [extracellular space] <-> Isethionic acid [periplasm] | several | - | - | -
L-alanyl-L-glutamate transport via diffusion (extracellular to periplasm) | L-alanine-L-glutamate [extracellular space] <-> L-alanine-L-glutamate [periplasm] | several | - | - | -
L-lysine transport via diffusion (extracellular to periplasm) | L-Lysine [extracellular space] <-> L-Lysine [periplasm] | several | - | - | -
Melibiose transport via diffusion (extracellular to periplasm) | Melibiose [extracellular space] <-> Melibiose [periplasm] | several | - | - | -
Methanol transport via diffusion (extracellular to periplasm) | Methanol [extracellular space] <-> Methanol [periplasm] | several | - | none (spontaneous) | -
L-methionine transport via diffusion (extracellular to periplasm) | L-Methionine [extracellular space] <-> L-Methionine [periplasm] | several | - | - | -
Magnesium (Mg+2) transport via diffusion (extracellular to periplasm) | Magnesium [extracellular space] <-> Magnesium [periplasm] | several | - | - | -
Mannitol transport via diffusion (extracellular to periplasm) | D-Mannitol [extracellular space] <-> D-Mannitol [periplasm] | several | - | - | -
Manganese (Mn+2) transport via diffusion (extracellular to periplasm) | Manganese [extracellular space] <-> Manganese [periplasm] | several | - | - | -
Nitrious oxide transport via diffusion (extracellular to periplasm) | Nitrous oxide [extracellular space] <-> Nitrous oxide [periplasm] | several | - | - | -
Ammonia transport via diffusion (extracellular to periplasm) | Ammonium [extracellular space] <-> Ammonium [periplasm] | several | - | none (spontaneous) | -
Nickel transport via diffusion (extracellular to periplasm) | Nickel [extracellular space] <-> Nickel [periplasm] | several | - | - | -
NMN transport via diffusion (extracellular to periplasm) | NMN [extracellular space] <-> NMN [periplasm] | several | - | - | -
Nitrate transport via diffusion (extracellular to periplasm) | Nitrate [extracellular space] <-> Nitrate [periplasm] | several | - | - | -
Oxygen transport via diffusion (extracellular to periplasm) | O2 [extracellular space] <-> O2 [periplasm] | several | - | none (spontaneous) | -
Octanoate transport via diffusion (extracellular to periplasm) | Octanoate (n-C8:0) [extracellular space] <-> Octanoate (n-C8:0) [periplasm] | several | - | - | -
Ornithine transport via diffusion (extracellular to periplasm) | Ornithine [extracellular space] <-> Ornithine [periplasm] | several | - | - | -
Phenethylacetaldehyde transport via diffusion (extracellular to periplasm) | Phenylacetaldehyde [extracellular space] <-> Phenylacetaldehyde [periplasm] | several | - | - | -
Phenethylamine transport via diffusion (extracellular to periplasm) | Phenethylamine [extracellular space] <-> Phenethylamine [periplasm] | several | - | - | -
L-Prolinylglycine transport via diffusion (extracellular to periplasm) | L-Prolinylglycine [extracellular space] <-> L-Prolinylglycine [periplasm] | several | - | - | -
L-proline transport via diffusion (extracellular to periplasm) | L-Proline [extracellular space] <-> L-Proline [periplasm] | several | - | - | -
Putrescine transport via diffusion (extracellular to periplasm) | Putrescine [extracellular space] <-> Putrescine [periplasm] | several | - | - | -
Ribose transport via diffusion (extracellular to periplasm) | D-Ribose [extracellular space] <-> D-Ribose [periplasm] | several | - | - | -
Selenate transport via diffusion (extracellular to periplasm) | Selenate [extracellular space] <-> Selenate [periplasm] | several | - | - | -
Sulfite transport via diffusion (extracellular to periplasm) | Sulfite [extracellular space] <-> Sulfite [periplasm] | several | - | - | -
Sulfate transport via diffusion (extracellular to periplasm) | Sulfate [extracellular space] <-> Sulfate [periplasm] | several | - | - | -
Spermidine transport via diffusion (extracellular to periplasm) | Spermidine [extracellular space] <-> Spermidine [periplasm] | several | - | - | -
Sucrose transport transport via diffusion (extracellular to periplasm) | Sucrose [extracellular space] <-> Sucrose [periplasm] | several | - | - | -
Thiocyanate transport via diffusion (extracellular to periplasm) | Thiocyanate [extracellular space] <-> Thiocyanate [periplasm] | several | - | - | -
Tetrathionate transport via diffusion extracellular to periplasm | Tetrathionate [extracellular space] <-> Tetrathionate [periplasm] | several | - | - | -
Tetracycline transport via diffusion (extracellular to periplasm) | Tetracycline [extracellular space] <-> Tetracycline [periplasm] | several | - | - | -
UMP transport via diffusion (extracellular to periplasm) | UMP [extracellular space] <-> UMP [periplasm] | several | - | - | -
L-valine transport via diffusion (extracellular to periplasm) | L-Valine [extracellular space] <-> L-Valine [periplasm] | several | - | - | -
XMP transport via diffusion (extracellular to periplasm) | Xanthosine 5'-phosphate [extracellular space] <-> Xanthosine 5'-phosphate [periplasm] | several | - | - | -
Xanthosine transport via diffusion (extracellular to periplasm) | Xanthosine [extracellular space] <-> Xanthosine [periplasm] | several | - | - | -
D-xylose transport via diffusion (extracellular to periplasm) | D-Xylose [extracellular space] <-> D-Xylose [periplasm] | several | - | - | -

Subsystem: Transport, Outer Membrane Porin